Hyphomicrobium-nitrativorans (paromita98/RECONSTRUCTION-OF-GENOME-SCALE-METABOLIC-MODEL): salinosporamide A biosynthesis
Organism: Hyphomicrobium nitrativorans
12 reactions and 1 gene.

1. Adenosine:phosphate alpha-D-ribosyltransferase, EC 2.4.2.1
   Phosphate + Adenosine <-> Adenine + Ribose 1-phosphate  (cytosol)

2. Deoxyadenosine:orthophosphate ribosyltransferase, EC 2.4.2.1
   Phosphate + Deoxyadenosine <-> Adenine + deoxyribose-1-phosphate  (cytosol)

3. Deoxyguanosine:orthophosphate ribosyltransferase, EC 2.4.2.1
   Phosphate + Deoxyguanosine <-> Guanine + deoxyribose-1-phosphate  (cytosol)

4. guanosine:phosphate alpha-D-ribosyltransferase, EC 2.4.2.1
   Phosphate + Guanosine <-> Ribose 1-phosphate + Guanine  (cytosol)

5. inosine:phosphate alpha-D-ribosyltransferase, EC 2.4.2.1
   Phosphate + Inosine <-> Ribose 1-phosphate + HYXN  (cytosol)

6. Deoxyinosine:orthophosphate ribosyltransferase, EC 2.4.2.1
   Phosphate + Deoxyinosine <-> HYXN + deoxyribose-1-phosphate  (cytosol)

7. deoxyuridine:orthophosphate 2-deoxy-D-ribosyltransferase, EC 2.4.2.1
   Phosphate + Deoxyuridine <-> Uracil + deoxyribose-1-phosphate  (cytosol)

8. purine-nucleoside:phosphate ribosyltransferase, EC 2.4.2.1
   Phosphate + Nebularine <-> Ribose 1-phosphate + Purine  (cytosol)

9. Chorismate pyruvatemutase, EC 5.4.99.5
   Chorismate -> Prephenate  (cytosol)
   Genes: NC_022997_1_2940882_2939584

10. N-Ribosylnicotinamide:orthophosphate ribosyltransferase, EC 2.4.2.1
   Phosphate + N-Ribosylnicotinamide -> H+ + Ribose 1-phosphate + Nicotinamide  (cytosol)

11. Nicotinate D-ribonucleoside:orthophosphate ribosyltransferase, EC 2.4.2.1
   Phosphate + Nicotinate D-ribonucleoside -> H+ + Ribose 1-phosphate + Niacin  (cytosol)

12. Xanthosine:orthophosphate ribosyltransferase, EC 2.4.2.1
   Phosphate + Xanthosine -> Ribose 1-phosphate + XAN  (cytosol)